Metabolic pathways - Chryseobacterium sp. IHB B 17019 (part 1 of 6)
KEGG pathway cih01100
Organism: Chryseobacterium sp. IHB B 17019 (Prokaryotes > Bacteria > Bacteroidota > Chryseobacterium)
Projected from a reference pathway through KEGG orthologs, so not all of it need apply to this organism.
Class: Pathway map

Fatty acid biosynthesis, elongation (module M00083, complete in this genome):
1) Acetyl-[acyl-carrier protein] + Malonyl-[acyl-carrier protein] <=> Acetoacetyl-[acp]. Acetyl-[acyl-carrier protein] + Malonyl-[acyl-carrier protein] <=> Acetoacetyl-[acp] + CO2 + Acyl-carrier protein (R04355, EC 2.3.1.179, 2.3.1.41). Catalysed by 3-oxoacyl-[acyl-carrier-protein] synthase I: ATE47_18460; 3-oxoacyl-[acyl-carrier-protein] synthase II: ATE47_13270, ATE47_16015, ATE47_18535.
2) Acetoacetyl-[acp] <=> (3R)-3-Hydroxybutanoyl-[acyl-carrier protein]. (3R)-3-Hydroxybutanoyl-[acyl-carrier protein] + NADP+ <=> Acetoacetyl-[acp] + NADPH + H+ (R04533, EC 1.1.1.100). Catalysed by 3-oxoacyl-[acyl-carrier protein] reductase: ATE47_17005, ATE47_18455.
3) (3R)-3-Hydroxybutanoyl-[acyl-carrier protein] <=> But-2-enoyl-[acyl-carrier protein]. (3R)-3-Hydroxybutanoyl-[acyl-carrier protein] <=> But-2-enoyl-[acyl-carrier protein] + H2O (R04428, EC 4.2.1.59). Catalysed by 3-hydroxyacyl-[acyl-carrier-protein] dehydratase: ATE47_18510; UDP-3-O-[3-hydroxymyristoyl] N-acetylglucosamine deacetylase / 3-hydroxyacyl-[acyl-carrier-protein] dehydratase: ATE47_11140.
4) But-2-enoyl-[acyl-carrier protein] <=> Butyryl-[acp]. Butyryl-[acp] + NAD+ <=> But-2-enoyl-[acyl-carrier protein] + NADH + H+ (R04429, EC 1.3.1.9). Catalysed by enoyl-[acyl-carrier protein] reductase I: ATE47_06460; enoyl-[acyl-carrier protein] reductase II: ATE47_02895. Alternatively: Butyryl-[acp] + NADP+ <=> But-2-enoyl-[acyl-carrier protein] + NADPH + H+ (R04430, EC 1.3.1.10). Catalysed by enoyl-[acyl-carrier protein] reductase I: ATE47_06460.
5) Butyryl-[acp] + Malonyl-[acyl-carrier protein] <=> 3-Oxohexanoyl-[acp]. Butyryl-[acp] + Malonyl-[acyl-carrier protein] <=> 3-Oxohexanoyl-[acp] + CO2 + Acyl-carrier protein (R04952, EC 2.3.1.179, 2.3.1.41). Catalysed by 3-oxoacyl-[acyl-carrier-protein] synthase I: ATE47_18460; 3-oxoacyl-[acyl-carrier-protein] synthase II: ATE47_13270, ATE47_16015, ATE47_18535.
6) 3-Oxohexanoyl-[acp] <=> (3R)-3-Hydroxyhexanoyl-[acyl-carrier protein]. (3R)-3-Hydroxyhexanoyl-[acyl-carrier protein] + NADP+ <=> 3-Oxohexanoyl-[acp] + NADPH + H+ (R04953, EC 1.1.1.100). Catalysed by 3-oxoacyl-[acyl-carrier protein] reductase: ATE47_17005, ATE47_18455.
7) (3R)-3-Hydroxyhexanoyl-[acyl-carrier protein] <=> trans-Hex-2-enoyl-[acp]. (3R)-3-Hydroxyhexanoyl-[acyl-carrier protein] <=> trans-Hex-2-enoyl-[acp] + H2O (R04954, EC 4.2.1.59). Catalysed by 3-hydroxyacyl-[acyl-carrier-protein] dehydratase: ATE47_18510; UDP-3-O-[3-hydroxymyristoyl] N-acetylglucosamine deacetylase / 3-hydroxyacyl-[acyl-carrier-protein] dehydratase: ATE47_11140.
8) trans-Hex-2-enoyl-[acp] <=> Hexanoyl-[acp]. Hexanoyl-[acp] + NAD+ <=> trans-Hex-2-enoyl-[acp] + NADH + H+ (R04955, EC 1.3.1.9). Catalysed by enoyl-[acyl-carrier protein] reductase I: ATE47_06460; enoyl-[acyl-carrier protein] reductase II: ATE47_02895. Alternatively: Hexanoyl-[acp] + NADP+ <=> trans-Hex-2-enoyl-[acp] + NADPH + H+ (R04956, EC 1.3.1.10). Catalysed by enoyl-[acyl-carrier protein] reductase I: ATE47_06460.
9) Hexanoyl-[acp] + Malonyl-[acyl-carrier protein] <=> 3-Oxooctanoyl-[acp]. Hexanoyl-[acp] + Malonyl-[acyl-carrier protein] <=> 3-Oxooctanoyl-[acp] + CO2 + Acyl-carrier protein (R04957, EC 2.3.1.179, 2.3.1.41). Catalysed by 3-oxoacyl-[acyl-carrier-protein] synthase I: ATE47_18460; 3-oxoacyl-[acyl-carrier-protein] synthase II: ATE47_13270, ATE47_16015, ATE47_18535.
10) 3-Oxooctanoyl-[acp] <=> (3R)-3-Hydroxyoctanoyl-[acyl-carrier protein]. (3R)-3-Hydroxyoctanoyl-[acyl-carrier protein] + NADP+ <=> 3-Oxooctanoyl-[acp] + NADPH + H+ (R04536, EC 1.1.1.100). Catalysed by 3-oxoacyl-[acyl-carrier protein] reductase: ATE47_17005, ATE47_18455.
11) (3R)-3-Hydroxyoctanoyl-[acyl-carrier protein] <=> trans-Oct-2-enoyl-[acp]. (3R)-3-Hydroxyoctanoyl-[acyl-carrier protein] <=> trans-Oct-2-enoyl-[acp] + H2O (R04537, EC 4.2.1.59). Catalysed by 3-hydroxyacyl-[acyl-carrier-protein] dehydratase: ATE47_18510; UDP-3-O-[3-hydroxymyristoyl] N-acetylglucosamine deacetylase / 3-hydroxyacyl-[acyl-carrier-protein] dehydratase: ATE47_11140.
12) trans-Oct-2-enoyl-[acp] <=> Octanoyl-[acp]. Octanoyl-[acp] + NAD+ <=> trans-Oct-2-enoyl-[acp] + NADH + H+ (R04958, EC 1.3.1.9). Catalysed by enoyl-[acyl-carrier protein] reductase I: ATE47_06460; enoyl-[acyl-carrier protein] reductase II: ATE47_02895. Alternatively: Octanoyl-[acp] + NADP+ <=> trans-Oct-2-enoyl-[acp] + NADPH + H+ (R04959, EC 1.3.1.10). Catalysed by enoyl-[acyl-carrier protein] reductase I: ATE47_06460.
13) Octanoyl-[acp] + Malonyl-[acyl-carrier protein] <=> 3-Oxodecanoyl-[acp]. Octanoyl-[acp] + Malonyl-[acyl-carrier protein] <=> 3-Oxodecanoyl-[acp] + CO2 + Acyl-carrier protein (R04960, EC 2.3.1.179, 2.3.1.41). Catalysed by 3-oxoacyl-[acyl-carrier-protein] synthase I: ATE47_18460; 3-oxoacyl-[acyl-carrier-protein] synthase II: ATE47_13270, ATE47_16015, ATE47_18535.
14) 3-Oxodecanoyl-[acp] <=> (3R)-3-Hydroxydecanoyl-[acyl-carrier protein]. (3R)-3-Hydroxydecanoyl-[acyl-carrier protein] + NADP+ <=> 3-Oxodecanoyl-[acp] + NADPH (R04534, EC 1.1.1.100). Catalysed by 3-oxoacyl-[acyl-carrier protein] reductase: ATE47_17005, ATE47_18455.
15) (3R)-3-Hydroxydecanoyl-[acyl-carrier protein] <=> trans-Dec-2-enoyl-[acp]. (3R)-3-Hydroxydecanoyl-[acyl-carrier protein] <=> trans-Dec-2-enoyl-[acp] + H2O (R04535, EC 4.2.1.59). Catalysed by 3-hydroxyacyl-[acyl-carrier-protein] dehydratase: ATE47_18510; UDP-3-O-[3-hydroxymyristoyl] N-acetylglucosamine deacetylase / 3-hydroxyacyl-[acyl-carrier-protein] dehydratase: ATE47_11140.
16) trans-Dec-2-enoyl-[acp] <=> Decanoyl-[acp]. Decanoyl-[acp] + NAD+ <=> trans-Dec-2-enoyl-[acp] + NADH + H+ (R04961, EC 1.3.1.9). Catalysed by enoyl-[acyl-carrier protein] reductase I: ATE47_06460; enoyl-[acyl-carrier protein] reductase II: ATE47_02895. Alternatively: Decanoyl-[acp] + NADP+ <=> trans-Dec-2-enoyl-[acp] + NADPH + H+ (R04962, EC 1.3.1.10). Catalysed by enoyl-[acyl-carrier protein] reductase I: ATE47_06460.
17) Decanoyl-[acp] + Malonyl-[acyl-carrier protein] <=> 3-Oxododecanoyl-[acp]. Decanoyl-[acp] + Malonyl-[acyl-carrier protein] <=> 3-Oxododecanoyl-[acp] + CO2 + Acyl-carrier protein (R04963, EC 2.3.1.179, 2.3.1.41). Catalysed by 3-oxoacyl-[acyl-carrier-protein] synthase I: ATE47_18460; 3-oxoacyl-[acyl-carrier-protein] synthase II: ATE47_13270, ATE47_16015, ATE47_18535.
18) 3-Oxododecanoyl-[acp] <=> (3R)-3-Hydroxydodecanoyl-[acyl-carrier protein]. (3R)-3-Hydroxydodecanoyl-[acyl-carrier protein] + NADP+ <=> 3-Oxododecanoyl-[acp] + NADPH + H+ (R04964, EC 1.1.1.100). Catalysed by 3-oxoacyl-[acyl-carrier protein] reductase: ATE47_17005, ATE47_18455.
19) (3R)-3-Hydroxydodecanoyl-[acyl-carrier protein] <=> trans-Dodec-2-enoyl-[acp]. (3R)-3-Hydroxydodecanoyl-[acyl-carrier protein] <=> trans-Dodec-2-enoyl-[acp] + H2O (R04965, EC 4.2.1.59). Catalysed by 3-hydroxyacyl-[acyl-carrier-protein] dehydratase: ATE47_18510; UDP-3-O-[3-hydroxymyristoyl] N-acetylglucosamine deacetylase / 3-hydroxyacyl-[acyl-carrier-protein] dehydratase: ATE47_11140.
20) trans-Dodec-2-enoyl-[acp] <=> Dodecanoyl-[acyl-carrier protein]. Dodecanoyl-[acyl-carrier protein] + NAD+ <=> trans-Dodec-2-enoyl-[acp] + NADH + H+ (R04724, EC 1.3.1.9). Catalysed by enoyl-[acyl-carrier protein] reductase I: ATE47_06460; enoyl-[acyl-carrier protein] reductase II: ATE47_02895. Alternatively: Dodecanoyl-[acyl-carrier protein] + NADP+ <=> trans-Dodec-2-enoyl-[acp] + NADPH + H+ (R04725, EC 1.3.1.10). Catalysed by enoyl-[acyl-carrier protein] reductase I: ATE47_06460.
21) Dodecanoyl-[acyl-carrier protein] + Malonyl-[acyl-carrier protein] <=> 3-Oxotetradecanoyl-[acp]. Dodecanoyl-[acyl-carrier protein] + Malonyl-[acyl-carrier protein] <=> 3-Oxotetradecanoyl-[acp] + CO2 + Acyl-carrier protein (R04726, EC 2.3.1.179, 2.3.1.41). Catalysed by 3-oxoacyl-[acyl-carrier-protein] synthase I: ATE47_18460; 3-oxoacyl-[acyl-carrier-protein] synthase II: ATE47_13270, ATE47_16015, ATE47_18535.
22) 3-Oxotetradecanoyl-[acp] <=> (3R)-3-Hydroxytetradecanoyl-[acyl-carrier protein]. (3R)-3-Hydroxytetradecanoyl-[acyl-carrier protein] + NADP+ <=> 3-Oxotetradecanoyl-[acp] + NADPH + H+ (R04566, EC 1.1.1.100). Catalysed by 3-oxoacyl-[acyl-carrier protein] reductase: ATE47_17005, ATE47_18455.
23) (3R)-3-Hydroxytetradecanoyl-[acyl-carrier protein] <=> trans-Tetradec-2-enoyl-[acp]. (3R)-3-Hydroxytetradecanoyl-[acyl-carrier protein] <=> trans-Tetradec-2-enoyl-[acp] + H2O (R04568, EC 4.2.1.59). Catalysed by 3-hydroxyacyl-[acyl-carrier-protein] dehydratase: ATE47_18510; UDP-3-O-[3-hydroxymyristoyl] N-acetylglucosamine deacetylase / 3-hydroxyacyl-[acyl-carrier-protein] dehydratase: ATE47_11140.
24) trans-Tetradec-2-enoyl-[acp] <=> Tetradecanoyl-[acp]. Tetradecanoyl-[acp] + NAD+ <=> trans-Tetradec-2-enoyl-[acp] + NADH + H+ (R04966, EC 1.3.1.9). Catalysed by enoyl-[acyl-carrier protein] reductase I: ATE47_06460; enoyl-[acyl-carrier protein] reductase II: ATE47_02895. Alternatively: Tetradecanoyl-[acp] + NADP+ <=> trans-Tetradec-2-enoyl-[acp] + NADPH + H+ (R04967, EC 1.3.1.10). Catalysed by enoyl-[acyl-carrier protein] reductase I: ATE47_06460.
25) Tetradecanoyl-[acp] + Malonyl-[acyl-carrier protein] <=> 3-Oxohexadecanoyl-[acp]. Tetradecanoyl-[acp] + Malonyl-[acyl-carrier protein] <=> 3-Oxohexadecanoyl-[acp] + CO2 + Acyl-carrier protein (R04968, EC 2.3.1.179, 2.3.1.41). Catalysed by 3-oxoacyl-[acyl-carrier-protein] synthase I: ATE47_18460; 3-oxoacyl-[acyl-carrier-protein] synthase II: ATE47_13270, ATE47_16015, ATE47_18535.
26) 3-Oxohexadecanoyl-[acp] <=> (3R)-3-Hydroxypalmitoyl-[acyl-carrier protein]. (3R)-3-Hydroxypalmitoyl-[acyl-carrier protein] + NADP+ <=> 3-Oxohexadecanoyl-[acp] + NADPH + H+ (R04543, EC 1.1.1.100). Catalysed by 3-oxoacyl-[acyl-carrier protein] reductase: ATE47_17005, ATE47_18455.
27) (3R)-3-Hydroxypalmitoyl-[acyl-carrier protein] <=> trans-Hexadec-2-enoyl-[acp]. (3R)-3-Hydroxypalmitoyl-[acyl-carrier protein] <=> trans-Hexadec-2-enoyl-[acp] + H2O (R04544, EC 4.2.1.59). Catalysed by 3-hydroxyacyl-[acyl-carrier-protein] dehydratase: ATE47_18510; UDP-3-O-[3-hydroxymyristoyl] N-acetylglucosamine deacetylase / 3-hydroxyacyl-[acyl-carrier-protein] dehydratase: ATE47_11140.
28) trans-Hexadec-2-enoyl-[acp] <=> Hexadecanoyl-[acp]. Hexadecanoyl-[acp] + NAD+ <=> trans-Hexadec-2-enoyl-[acp] + NADH + H+ (R04969, EC 1.3.1.9). Catalysed by enoyl-[acyl-carrier protein] reductase I: ATE47_06460; enoyl-[acyl-carrier protein] reductase II: ATE47_02895. Alternatively: Hexadecanoyl-[acp] + NADP+ <=> trans-Hexadec-2-enoyl-[acp] + NADPH + H+ (R04970, EC 1.3.1.10). Catalysed by enoyl-[acyl-carrier protein] reductase I: ATE47_06460.

Citrate cycle (TCA cycle, Krebs cycle) (module M00009, complete in this genome):
1) Acetyl-CoA + Oxaloacetate <=> Citrate. Citrate + CoA <=> Acetyl-CoA + H2O + Oxaloacetate (R00351, EC 2.3.3.1). Catalysed by citrate synthase: gltA (ATE47_14880).
2) Citrate <=> Isocitrate. Citrate <=> cis-Aconitate + H2O (R01325, EC 4.2.1.3). Catalysed by aconitate hydratase A / 2-methylisocitrate dehydratase: ATE47_18280. Then: Isocitrate <=> cis-Aconitate + H2O (R01900, EC 4.2.1.3). Catalysed by aconitate hydratase A / 2-methylisocitrate dehydratase: ATE47_18280. Alternatively: Citrate <=> Isocitrate (R01324, EC 4.2.1.3). Catalysed by aconitate hydratase A / 2-methylisocitrate dehydratase: ATE47_18280.
3) Isocitrate <=> 2-Oxoglutarate. Isocitrate + NADP+ <=> Oxalosuccinate + NADPH + H+ (R01899, EC 1.1.1.42). Catalysed by isocitrate dehydrogenase: ATE47_08980. Then: Oxalosuccinate <=> 2-Oxoglutarate + CO2 (R00268, EC 1.1.1.42). Catalysed by isocitrate dehydrogenase: ATE47_08980. Alternatively: Isocitrate + NADP+ <=> 2-Oxoglutarate + CO2 + NADPH + H+ (R00267, EC 1.1.1.42). Catalysed by isocitrate dehydrogenase: ATE47_08980.
4) 2-Oxoglutarate + Enzyme N6-(lipoyl)lysine => [Dihydrolipoyllysine-residue succinyltransferase] S-succinyldihydrolipoyllysine. 2-Oxoglutarate + Thiamin diphosphate <=> 3-Carboxy-1-hydroxypropyl-ThPP + CO2 (R00621, EC 1.2.4.2). Catalysed by 2-oxoglutarate dehydrogenase E1 component: ATE47_08220. Then: 3-Carboxy-1-hydroxypropyl-ThPP + Enzyme N6-(lipoyl)lysine <=> [Dihydrolipoyllysine-residue succinyltransferase] S-succinyldihydrolipoyllysine + Thiamin diphosphate (R03316, EC 1.2.4.2). Catalysed by 2-oxoglutarate dehydrogenase E1 component: ATE47_08220. Alternatively: 2-Oxoglutarate + Enzyme N6-(lipoyl)lysine <=> [Dihydrolipoyllysine-residue succinyltransferase] S-succinyldihydrolipoyllysine + CO2 (R01700, EC 1.2.4.2). Catalysed by 2-oxoglutarate dehydrogenase E1 component: ATE47_08220.
5) [Dihydrolipoyllysine-residue succinyltransferase] S-succinyldihydrolipoyllysine => Succinyl-CoA + Enzyme N6-(dihydrolipoyl)lysine. Succinyl-CoA + Enzyme N6-(dihydrolipoyl)lysine <=> CoA + [Dihydrolipoyllysine-residue succinyltransferase] S-succinyldihydrolipoyllysine (R02570, EC 2.3.1.61). Catalysed by 2-oxoglutarate dehydrogenase E2 component (dihydrolipoamide succinyltransferase): ATE47_08165, ATE47_08215.
6) Enzyme N6-(dihydrolipoyl)lysine <=> Enzyme N6-(lipoyl)lysine. Enzyme N6-(dihydrolipoyl)lysine + NAD+ <=> Enzyme N6-(lipoyl)lysine + NADH + H+ (R07618, EC 1.8.1.4). Catalysed by dihydrolipoyl dehydrogenase: ATE47_08430, ATE47_09540.
7) Succinyl-CoA <=> Succinate. ATP + Succinate + CoA <=> ADP + Orthophosphate + Succinyl-CoA (R00405, EC 6.2.1.5). Catalysed by succinyl-CoA synthetase alpha subunit: ATE47_11165; succinyl-CoA synthetase beta subunit: sucC (ATE47_12645).
8) Succinate <=> Fumarate. Quinone + Succinate <=> Hydroquinone + Fumarate (R02164, EC 1.3.5.1). Catalysed by succinate dehydrogenase flavoprotein subunit: sdhA (ATE47_13380); succinate dehydrogenase iron-sulfur subunit: ATE47_13375; succinate dehydrogenase cytochrome b subunit: ATE47_02930, ATE47_13385.
9) Fumarate <=> (S)-Malate. (S)-Malate <=> Fumarate + H2O (R01082, EC 4.2.1.2). Catalysed by fumarate hydratase, class I: ATE47_17915; fumarate hydratase, class II: fumC (ATE47_17910).
10) (S)-Malate <=> Oxaloacetate. (S)-Malate + NAD+ <=> Oxaloacetate + NADH + H+ (R00342, EC 1.1.1.37). Catalysed by malate dehydrogenase: ATE47_10855. Alternatively: (S)-Malate + Quinone <=> Oxaloacetate + Hydroquinone (R00361, EC 1.1.5.4). Catalysed by malate dehydrogenase (quinone): ATE47_00770.

De novo purine biosynthesis, PRPP + glutamine => IMP (module M00048, complete in this genome):
1) 5-Phospho-alpha-D-ribose 1-diphosphate + L-Glutamine <=> 5-Phosphoribosylamine. 5-Phosphoribosylamine + Diphosphate + L-Glutamate <=> L-Glutamine + 5-Phospho-alpha-D-ribose 1-diphosphate + H2O (R01072, EC 2.4.2.14). Catalysed by amidophosphoribosyltransferase: ATE47_07140.
2) 5-Phosphoribosylamine <=> 5'-Phosphoribosylglycinamide. ATP + 5-Phosphoribosylamine + Glycine <=> ADP + Orthophosphate + 5'-Phosphoribosylglycinamide (R04144, EC 6.3.4.13). Catalysed by phosphoribosylamine---glycine ligase: ATE47_05190.
3) 5'-Phosphoribosylglycinamide <=> 5'-Phosphoribosyl-N-formylglycinamide. 10-Formyltetrahydrofolate + 5'-Phosphoribosylglycinamide <=> Tetrahydrofolate + 5'-Phosphoribosyl-N-formylglycinamide (R04325, EC 2.1.2.2). Catalysed by phosphoribosylglycinamide formyltransferase 1: ATE47_05180.
4) 5'-Phosphoribosyl-N-formylglycinamide <=> 2-(Formamido)-N1-(5'-phosphoribosyl)acetamidine. ATP + 5'-Phosphoribosyl-N-formylglycinamide + L-Glutamine + H2O <=> ADP + Orthophosphate + 2-(Formamido)-N1-(5'-phosphoribosyl)acetamidine + L-Glutamate (R04463, EC 6.3.5.3). Catalysed by phosphoribosylformylglycinamidine synthase: ATE47_09225.
5) 2-(Formamido)-N1-(5'-phosphoribosyl)acetamidine <=> Aminoimidazole ribotide. ATP + 2-(Formamido)-N1-(5'-phosphoribosyl)acetamidine <=> ADP + Orthophosphate + Aminoimidazole ribotide (R04208, EC 6.3.3.1). Catalysed by phosphoribosylformylglycinamidine cyclo-ligase: ATE47_05175.
6) Aminoimidazole ribotide <=> 5-Carboxyamino-1-(5-phospho-D-ribosyl)imidazole. ATP + Aminoimidazole ribotide + HCO3- <=> ADP + Orthophosphate + 5-Carboxyamino-1-(5-phospho-D-ribosyl)imidazole (R07404, EC 6.3.4.18). Catalysed by 5-(carboxyamino)imidazole ribonucleotide synthase: ATE47_10125.
7) 5-Carboxyamino-1-(5-phospho-D-ribosyl)imidazole <=> 1-(5-Phospho-D-ribosyl)-5-amino-4-imidazolecarboxylate (R07405, EC 5.4.99.18). Catalysed by 5-(carboxyamino)imidazole ribonucleotide mutase: ATE47_10115.
8) 1-(5-Phospho-D-ribosyl)-5-amino-4-imidazolecarboxylate <=> 1-(5'-Phosphoribosyl)-5-amino-4-(N-succinocarboxamide)-imidazole. ATP + 1-(5-Phospho-D-ribosyl)-5-amino-4-imidazolecarboxylate + L-Aspartate <=> ADP + Orthophosphate + 1-(5'-Phosphoribosyl)-5-amino-4-(N-succinocarboxamide)-imidazole (R04591, EC 6.3.2.6). Catalysed by phosphoribosylaminoimidazole-succinocarboxamide synthase: ATE47_07130.
9) 1-(5'-Phosphoribosyl)-5-amino-4-(N-succinocarboxamide)-imidazole <=> 1-(5'-Phosphoribosyl)-5-amino-4-imidazolecarboxamide. 1-(5'-Phosphoribosyl)-5-amino-4-(N-succinocarboxamide)-imidazole <=> Fumarate + 1-(5'-Phosphoribosyl)-5-amino-4-imidazolecarboxamide (R04559, EC 4.3.2.2). Catalysed by adenylosuccinate lyase: ATE47_09235.
10) 1-(5'-Phosphoribosyl)-5-amino-4-imidazolecarboxamide <=> 1-(5'-Phosphoribosyl)-5-formamido-4-imidazolecarboxamide. 10-Formyltetrahydrofolate + 1-(5'-Phosphoribosyl)-5-amino-4-imidazolecarboxamide <=> Tetrahydrofolate + 1-(5'-Phosphoribosyl)-5-formamido-4-imidazolecarboxamide (R04560, EC 2.1.2.3). Catalysed by phosphoribosylaminoimidazolecarboxamide formyltransferase / IMP cyclohydrolase: ATE47_05185.
11) 1-(5'-Phosphoribosyl)-5-formamido-4-imidazolecarboxamide <=> IMP. IMP + H2O <=> 1-(5'-Phosphoribosyl)-5-formamido-4-imidazolecarboxamide (R01127, EC 3.5.4.10). Catalysed by phosphoribosylaminoimidazolecarboxamide formyltransferase / IMP cyclohydrolase: ATE47_05185.

Glycolysis (Embden-Meyerhof pathway), glucose => pyruvate (module M00001, complete in this genome):
1) alpha-D-Glucose <=> alpha-D-Glucose 6-phosphate. ATP + alpha-D-Glucose <=> ADP + alpha-D-Glucose 6-phosphate (R01786, EC 2.7.1.2). Catalysed by glucokinase: ATE47_03675; glucokinase: ATE47_17535.
2) alpha-D-Glucose 6-phosphate <=> D-Fructose 6-phosphate (R13199, EC 5.3.1.9). Catalysed by glucose-6-phosphate isomerase: pgi (ATE47_17980).
3) D-Fructose 6-phosphate <=> D-Fructose 1,6-bisphosphate. ATP + D-Fructose 6-phosphate <=> ADP + D-Fructose 1,6-bisphosphate (R00756, EC 2.7.1.11). Catalysed by 6-phosphofructokinase 1: ATE47_12680; 6-phosphofructokinase 2: ATE47_10920.
4) D-Fructose 1,6-bisphosphate <=> Glycerone phosphate + D-Glyceraldehyde 3-phosphate (R01068, EC 4.1.2.13). Catalysed by fructose-bisphosphate aldolase, class II: ATE47_16740.
5) Glycerone phosphate <=> D-Glyceraldehyde 3-phosphate. D-Glyceraldehyde 3-phosphate <=> Glycerone phosphate (R01015, EC 5.3.1.1). Catalysed by triosephosphate isomerase (TIM): ATE47_03785.
6) D-Glyceraldehyde 3-phosphate <=> 3-Phospho-D-glyceroyl phosphate. D-Glyceraldehyde 3-phosphate + Orthophosphate + NAD+ <=> 3-Phospho-D-glyceroyl phosphate + NADH + H+ (R01061, EC 1.2.1.12). Catalysed by glyceraldehyde 3-phosphate dehydrogenase (phosphorylating): ATE47_12685.
7) 3-Phospho-D-glyceroyl phosphate <=> 3-Phospho-D-glycerate. ATP + 3-Phospho-D-glycerate <=> ADP + 3-Phospho-D-glyceroyl phosphate (R01512, EC 2.7.2.3). Catalysed by phosphoglycerate kinase: pgk (ATE47_17055).
8) 3-Phospho-D-glycerate <=> 2-Phospho-D-glycerate. 2-Phospho-D-glycerate <=> 3-Phospho-D-glycerate (R01518, EC 5.4.2.12). Catalysed by 2,3-bisphosphoglycerate-independent phosphoglycerate mutase: ATE47_06505.
9) 2-Phospho-D-glycerate <=> Phosphoenolpyruvate. 2-Phospho-D-glycerate <=> Phosphoenolpyruvate + H2O (R00658, EC 4.2.1.11). Catalysed by enolase 1/2/3: eno (ATE47_14885).
10) Phosphoenolpyruvate <=> Pyruvate. ATP + Pyruvate <=> ADP + Phosphoenolpyruvate (R00200, EC 2.7.1.40). Catalysed by pyruvate kinase: ATE47_13285.

Deoxyribonucleotide biosynthesis, ADP/GDP/CDP/UDP => dATP/dGTP/dCTP/dUTP (module M00053, complete in this genome):
1) ADP <=> dADP. dADP + Thioredoxin disulfide + H2O <=> Thioredoxin + ADP (R02017, EC 1.17.4.1). Catalysed by ribonucleoside-diphosphate reductase alpha chain: ATE47_11475; ribonucleoside-diphosphate reductase beta chain: ATE47_11465.
2) dADP <=> dATP. ATP + dADP <=> ADP + dATP (R01137, EC 2.7.4.6). Catalysed by nucleoside-diphosphate kinase: ATE47_06235.
3) New starting compound: GDP <=> dGDP. dGDP + Thioredoxin disulfide + H2O <=> GDP + Thioredoxin (R02019, EC 1.17.4.1). Catalysed by ribonucleoside-diphosphate reductase alpha chain: ATE47_11475; ribonucleoside-diphosphate reductase beta chain: ATE47_11465.
4) dGDP <=> dGTP. ATP + dGDP <=> ADP + dGTP (R01857, EC 2.7.4.6). Catalysed by nucleoside-diphosphate kinase: ATE47_06235.
5) New starting compound: CDP <=> dCDP. dCDP + Thioredoxin disulfide + H2O <=> Thioredoxin + CDP (R02024, EC 1.17.4.1). Catalysed by ribonucleoside-diphosphate reductase alpha chain: ATE47_11475; ribonucleoside-diphosphate reductase beta chain: ATE47_11465.
6) dCDP <=> dCTP. ATP + dCDP <=> ADP + dCTP (R02326, EC 2.7.4.6). Catalysed by nucleoside-diphosphate kinase: ATE47_06235.
7) New starting compound: UDP <=> dUDP. dUDP + Thioredoxin disulfide + H2O <=> Thioredoxin + UDP (R02018, EC 1.17.4.1). Catalysed by ribonucleoside-diphosphate reductase alpha chain: ATE47_11475; ribonucleoside-diphosphate reductase beta chain: ATE47_11465.
8) dUDP <=> dUTP. ATP + dUDP <=> ADP + dUTP (R02331, EC 2.7.4.6). Catalysed by nucleoside-diphosphate kinase: ATE47_06235.

Gluconeogenesis, oxaloacetate => fructose-6P (module M00003, complete in this genome):
1) Oxaloacetate <=> Phosphoenolpyruvate. ATP + Oxaloacetate <=> ADP + Phosphoenolpyruvate + CO2 (R00341, EC 4.1.1.49). Catalysed by phosphoenolpyruvate carboxykinase (ATP): ATE47_15395.
2) Phosphoenolpyruvate <=> 2-Phospho-D-glycerate. Reaction R00658 (eno), as in step 9 of module M00001.
3) 2-Phospho-D-glycerate <=> 3-Phospho-D-glycerate. Reaction R01518 (ATE47_06505), as in step 8 of module M00001.
4) 3-Phospho-D-glycerate <=> 3-Phospho-D-glyceroyl phosphate. Reaction R01512 (pgk), as in step 7 of module M00001.
5) 3-Phospho-D-glyceroyl phosphate <=> D-Glyceraldehyde 3-phosphate. Reaction R01061 (ATE47_12685), as in step 6 of module M00001.
6) D-Glyceraldehyde 3-phosphate <=> Glycerone phosphate. Reaction R01015 (ATE47_03785), as in step 5 of module M00001.
7) Glycerone phosphate + D-Glyceraldehyde 3-phosphate <=> D-Fructose 1,6-bisphosphate. Reaction R01068 (ATE47_16740), as in step 4 of module M00001.
8) D-Fructose 1,6-bisphosphate <=> D-Fructose 6-phosphate. D-Fructose 1,6-bisphosphate + H2O <=> D-Fructose 6-phosphate + Orthophosphate (R00762, EC 3.1.3.11). Catalysed by fructose-1,6-bisphosphatase I: ATE47_10435.

Tryptophan biosynthesis, chorismate => tryptophan (module M00023, complete in this genome):
1) Chorismate <=> Anthranilate. Chorismate + Ammonia <=> Anthranilate + Pyruvate + H2O (R00985, EC 4.1.3.27). Catalysed by anthranilate synthase component I: ATE47_04780; anthranilate synthase component II: ATE47_04775. Alternatively: Chorismate + L-Glutamine <=> Anthranilate + Pyruvate + L-Glutamate (R00986, EC 4.1.3.27). Catalysed by anthranilate synthase component I: ATE47_04780; anthranilate synthase component II: ATE47_04775.
2) Anthranilate <=> N-(5-Phospho-D-ribosyl)anthranilate. N-(5-Phospho-D-ribosyl)anthranilate + Diphosphate <=> Anthranilate + 5-Phospho-alpha-D-ribose 1-diphosphate (R01073, EC 2.4.2.18). Catalysed by anthranilate phosphoribosyltransferase: ATE47_04770.
3) N-(5-Phospho-D-ribosyl)anthranilate <=> 1-(2-Carboxyphenylamino)-1-deoxy-D-ribulose 5-phosphate (R03509, EC 5.3.1.24). Catalysed by phosphoribosylanthranilate isomerase: ATE47_04760.
4) 1-(2-Carboxyphenylamino)-1-deoxy-D-ribulose 5-phosphate <=> Indoleglycerol phosphate. 1-(2-Carboxyphenylamino)-1-deoxy-D-ribulose 5-phosphate <=> Indoleglycerol phosphate + CO2 + H2O (R03508, EC 4.1.1.48). Catalysed by indole-3-glycerol phosphate synthase: ATE47_04765.
5) Indoleglycerol phosphate <=> L-Tryptophan. L-Serine + Indoleglycerol phosphate <=> L-Tryptophan + D-Glyceraldehyde 3-phosphate + H2O (R02722, EC 4.2.1.20). Catalysed by tryptophan synthase alpha chain: ATE47_04745; tryptophan synthase beta chain: ATE47_04750.

Guanine ribonucleotide biosynthesis, IMP => GDP,GTP (module M00050, complete in this genome):
1) IMP <=> Xanthosine 5'-phosphate. IMP + NAD+ + H2O <=> Xanthosine 5'-phosphate + NADH + H+ (R01130, EC 1.1.1.205). Catalysed by IMP dehydrogenase: ATE47_13930.
2) Xanthosine 5'-phosphate <=> GMP. ATP + Xanthosine 5'-phosphate + Ammonia <=> AMP + Diphosphate + GMP (R01230, EC 6.3.5.2). Catalysed by GMP synthase (glutamine-hydrolysing): guaA (ATE47_05195). Alternatively: ATP + Xanthosine 5'-phosphate + L-Glutamine + H2O <=> AMP + Diphosphate + GMP + L-Glutamate (R01231, EC 6.3.5.2). Catalysed by GMP synthase (glutamine-hydrolysing): guaA.
3) GMP <=> GDP. ATP + GMP <=> ADP + GDP (R00332, EC 2.7.4.8). Catalysed by guanylate kinase: ATE47_12220.
4) GDP <=> GTP. ATP + GDP <=> ADP + GTP (R00330, EC 2.7.4.6). Catalysed by nucleoside-diphosphate kinase: ATE47_06235.

Pyrimidine ribonucleotide biosynthesis, UMP => UDP/UTP,CDP/CTP (module M00052, complete in this genome):
1) UMP <=> UDP. ATP + UMP <=> ADP + UDP (R00158, EC 2.7.4.22). Catalysed by uridylate kinase: pyrH (ATE47_06870).
2) UDP <=> UTP. ATP + UDP <=> ADP + UTP (R00156, EC 2.7.4.6). Catalysed by nucleoside-diphosphate kinase: ATE47_06235.
3) UTP <=> CTP. ATP + UTP + Ammonia <=> ADP + Orthophosphate + CTP (R00571, EC 6.3.4.2). Catalysed by CTP synthase: ATE47_12805. Alternatively: ATP + UTP + L-Glutamine + H2O <=> ADP + Orthophosphate + CTP + L-Glutamate (R00573, EC 6.3.4.2). Catalysed by CTP synthase: ATE47_12805.
4) CTP <=> CDP. ATP + CDP <=> ADP + CTP (R00570, EC 2.7.4.6). Catalysed by nucleoside-diphosphate kinase: ATE47_06235.

NAD biosynthesis, aspartate => quinolinate => NAD (module M00115, complete in this genome):
1) L-Aspartate <=> Iminoaspartate. L-Aspartate + Oxygen <=> Iminoaspartate + Hydrogen peroxide (R00481, EC 1.4.3.16). Catalysed by L-aspartate oxidase: ATE47_15755.
2) Iminoaspartate <=> Quinolinate. Quinolinate + 2 H2O + Orthophosphate <=> Iminoaspartate + Glycerone phosphate (R04292, EC 2.5.1.72). Catalysed by quinolinate synthase: ATE47_12225.
3) Quinolinate <=> Nicotinate D-ribonucleotide. Nicotinate D-ribonucleotide + Diphosphate + CO2 <=> Quinolinate + 5-Phospho-alpha-D-ribose 1-diphosphate (R03348, EC 2.4.2.19). Catalysed by nicotinate-nucleotide pyrophosphorylase (carboxylating): ATE47_15760.
4) Nicotinate D-ribonucleotide <=> Deamino-NAD+. ATP + Nicotinate D-ribonucleotide <=> Diphosphate + Deamino-NAD+ (R03005, EC 2.7.7.18). Catalysed by nicotinate-nucleotide adenylyltransferase: ATE47_14780.
5) Deamino-NAD+ <=> NAD+. ATP + Deamino-NAD+ + Ammonia <=> AMP + Diphosphate + NAD+ (R00189, EC 6.3.1.5). Catalysed by NAD+ synthase: ATE47_10780.

Pentose phosphate pathway, non-oxidative phase, fructose-6P => ribose-5P (module M00007, complete in this genome):
1) D-Fructose 6-phosphate + D-Glyceraldehyde 3-phosphate <=> D-Erythrose 4-phosphate + D-Xylulose 5-phosphate (R01067, EC 2.2.1.1). Catalysed by transketolase: ATE47_01745, ATE47_01755.
2) D-Erythrose 4-phosphate + D-Fructose 6-phosphate <=> Sedoheptulose 7-phosphate + D-Glyceraldehyde 3-phosphate. Sedoheptulose 7-phosphate + D-Glyceraldehyde 3-phosphate <=> D-Erythrose 4-phosphate + D-Fructose 6-phosphate (R08575, EC 2.2.1.2). Catalysed by transaldolase: ATE47_03325, ATE47_08510.
3) Sedoheptulose 7-phosphate + D-Glyceraldehyde 3-phosphate <=> D-Ribose 5-phosphate + D-Xylulose 5-phosphate (R01641, EC 2.2.1.1). Catalysed by transketolase: ATE47_01745, ATE47_01755.
4) D-Xylulose 5-phosphate <=> D-Ribulose 5-phosphate. D-Ribulose 5-phosphate <=> D-Xylulose 5-phosphate (R01529, EC 5.1.3.1). Catalysed by ribulose-phosphate 3-epimerase: ATE47_06250.
5) D-Ribulose 5-phosphate <=> D-Ribose 5-phosphate. D-Ribose 5-phosphate <=> D-Ribulose 5-phosphate (R01056, EC 5.3.1.6). Catalysed by ribose 5-phosphate isomerase B: ATE47_17060.

Coenzyme A biosynthesis, pantothenate => CoA (module M00120, complete in this genome):
1) Pantothenate <=> D-4'-Phosphopantothenate. ATP + Pantothenate <=> ADP + D-4'-Phosphopantothenate (R03018, EC 2.7.1.33). Catalysed by type III pantothenate kinase: ATE47_16145.
